Suppl1_candida_albicans_GSMM (mohammadmirhakkak/Calbicans_LRhamnosus_EpithelialCells_Interaction): Limonene and pinene degradation
Organism: an organism or community that the file does not name
24 reactions.
The model file names no subsystems; reactions are grouped by the subsystem or pathway that their identifiers have in BiGG, VMH, KEGG or MetaCyc, so a group may be only a fragment of its pathway.

1. Perillyl-alcohol:NAD+ oxidoreductase
   NADH + Perillaldehyde => NAD(+) + (-)-perillyl alcohol  (cytosol)

2. Aldehyde:NAD+ oxidoreductase
   H2O + NAD(+) + Perillaldehyde => NADH + Perillic acid  (cytosol)

3. cis-2-Methyl-5-isopropylhexa-2,5-dienal dehydrogenase
   H2O + NAD(+) + (Z)-2-methyl-5-isopropylhexa-2,5-dienal <=> NADH + cis-2-Methyl-5-isopropylhexa-2,5-dienoic acid  (cytosol)

4. cis-2-Methyl-5-isopropylhexa-2,5-dienoate-CoA ligase
   ATP + CoA + cis-2-Methyl-5-isopropylhexa-2,5-dienoic acid <=> diphosphate + AMP + cis-2-Methyl-5-isopropylhexa-2,5-dienoyl-CoA  (cytosol)

5. cis-2-Methyl-5-isopropylhexa-2,5-dienoyl-CoA hydro-lyase
   H2O + cis-2-Methyl-5-isopropylhexa-2,5-dienoyl-CoA <=> 3-Hydroxy-2,6-dimethyl-5-methylene-heptanoyl-CoA  (cytosol)

6. trans-2-Methyl-5-isopropylhexa-2,5-dienoyl-CoA hydro-lyase
   H2O + trans-2-Methyl-5-isopropylhexa-2,5-dienoyl-CoA <=> 3-Hydroxy-2,6-dimethyl-5-methylene-heptanoyl-CoA  (cytosol)

7. (1R,2R,4S)-menth-8-ene-1,2-diol:NAD+ 2-oxidoreductase
   NAD(+) + (1R,2R,4S)-limonene-1,2-diol <=> NADH + (1S,4R)-1-hydroxymenth-8-en-2-one  (cytosol)

8. (1R,4S)-1-hydroxymenth-8-en-2-one,NADPH:oxygen oxidoreductase
   NADPH + oxygen + (1S,4R)-1-hydroxymenth-8-en-2-one <=> H2O + NADP(+) + (4S)-7-hydroxy-4-isoprenyl-7-methyl-2-oxo-oxepanone  (cytosol)

9. monocyclic monoterpene ketone monooxygenase
   NADPH + oxygen + (+)-dihydrocarvone <=> H2O + NADP(+) + (4R,7R)-4-isopropenyl-7-methyloxepan-2-one  (cytosol)

10. NADPH:oxygen oxidoreductase
   NADPH + oxygen + (-)-isodihydrocarvone <=> H2O + NADP(+) + (4S,7R)-4-isopropenyl-7-methyloxepan-2-one  (cytosol)

11. NADPH:oxygen oxidoreductase
   NADPH + oxygen + (-)-dihydrocarvone <=> H2O + NADP(+) + (3S,6S)-6-isopropenyl-3-methyloxepan-2-one  (cytosol)

12. NADPH:oxygen oxidoreductase
   NADPH + oxygen + (+)-isodihydrocarvone <=> H2O + NADP(+) + (3S,6R)-6-isopropenyl-3-methyloxepan-2-one  (cytosol)

13. isopropenylmethyloxepan-2-one lactonohydrolase
   H2O + (3S,6R)-6-isopropenyl-3-methyloxepan-2-one <=> (5R)-6-hydroxy-5-isopropenyl-2-methylhexanoate  (cytosol)

14. monoterpene epsilon-lactone hydrolase
   H2O + (3S,6S)-6-isopropenyl-3-methyloxepan-2-one <=> (5S)-6-hydroxy-5-isopropenyl-2-methylhexanoate  (cytosol)

15. 4-isopropenyl-7-methyloxepan-2-one lactonohydrolase
   H2O + (4S,7R)-4-isopropenyl-7-methyloxepan-2-one <=> (3S)-6-Hydroxy-3-isopropenyl-heptanoate  (cytosol)

16. monoterpene epsilon-lactone hydrolase
   H2O + (4R,7R)-4-isopropenyl-7-methyloxepan-2-one <=> (3R)-6-Hydroxy-3-isopropenyl-heptanoate  (cytosol)

17. R09391
   (4S)-7-hydroxy-4-isoprenyl-7-methyl-2-oxo-oxepanone <=> (3S)-3-isopropenyl-6-oxoheptanoate  (cytosol)

18. (S)-limonene,NADH:oxygen oxidoreductase
   NADH + oxygen + (-)-limonene <=> H2O + NAD(+) + (4S)-Limonene-1,2-epoxide  (cytosol)

19. menth-8-en-2-ol:NAD+ oxidoreductase
   NAD(+) + (+)-neodihydrocarveol <=> NADH + (+)-dihydrocarvone  (cytosol)

20. rxn04246
   (+)-dihydrocarvone <=> (+)-isodihydrocarvone  (cytosol)

21. limonene-1,2-epoxide hydrolase
   H2O + (4S)-Limonene-1,2-epoxide <=> (1R,2R,4S)-limonene-1,2-diol  (cytosol)

22. R09392
   (4R)-7-Hydroxy-4-isopropenyl-7-methyl-2-oxo-oxepanone <=> (3R)-3-isopropenyl-6-oxoheptanoate  (cytosol)

23. alpha-Pinene-oxide lyase (decyclizing)
   alpha-pinene oxide <=> (Z)-2-methyl-5-isopropylhexa-2,5-dienal  (cytosol)

24. rxn04247
   (-)-isodihydrocarvone <=> (-)-dihydrocarvone  (cytosol)